Path2Models BMID000000142367: Caprolactam degradation
Organism: Escherichia coli O18:K1:H7 (strain IHE3034 / ExPEC)
2 reactions and 3 genes.
The model assigns no subsystems; reactions are grouped by the KEGG pathway of their KEGG reaction, so a group may be only a fragment of its pathway. Arrows are two-way because the pipeline did not curate directions.

- H(+) + NADH(2-) + 3-oxoadipyl-CoA(5-) <=> 3-hydroxyadipyl-CoA + NAD(+) in the intracellular. (S)-3-hydroxyacyl-CoA:NAD+ oxidoreductase (EC 1.1.1.157, 1.1.1.35), encoded by ECOK1_2183 or ECOK1_2622 or ECOK1_4315.
- H2O + 2,3-didehydroadipoyl-CoA <=> 3-hydroxyadipyl-CoA in the intracellular. (3S)-3-hydroxyacyl-CoA hydro-lyase (EC 4.2.1.17), encoded by ECOK1_2622 or ECOK1_4315.